Transport, Inner Membrane in an organism or community that the file does not name (part 2 of 2)
Subsystem of Mergem of iABA974 (mergem v1.1.0) (AzizBenA/iABA974_SoF1_GEM), a genome-scale metabolic model of an organism or community that the file does not name. It holds 228 reactions and 134 genes.
The model file names no subsystems; reactions are grouped by the subsystem or pathway that their identifiers have in BiGG, VMH, KEGG or MetaCyc, so a group may be only a fragment of its pathway.

reaction | equation | compartment | EC | gene rule | PMID
Phosphatidate transport via ABC system (n-C18:0, periplasm) | ATP [cytosol] + H2O [cytosol] + 1,2-dioctadecanoyl-sn-glycerol 3-phosphate [cytosol] => ADP [cytosol] + H+ [cytosol] + 1,2-dioctadecanoyl-sn-glycerol 3-phosphate [periplasm] + Phosphate [cytosol] | several | - | AAFOLC_00925 or AAFOLC_06815 or AAFOLC_13740 or AAFOLC_18315 | -
Phosphatidate transport via ABC system (n-C18:1, periplasm) | ATP [cytosol] + H2O [cytosol] + 1,2-dioctadec-11-enoyl-sn-glycerol 3-phosphate [cytosol] => ADP [cytosol] + H+ [cytosol] + 1,2-dioctadec-11-enoyl-sn-glycerol 3-phosphate [periplasm] + Phosphate [cytosol] | several | - | AAFOLC_00925 or AAFOLC_06815 or AAFOLC_13740 or AAFOLC_18315 | -
Phenylacetic acid transport via sodium symport MSF | Sodium [periplasm] + Phenylacetic acid [periplasm] <=> Sodium [cytosol] + Phenylacetic acid [cytosol] | several | - | AAFOLC_02220 | -
Phosphatidylethanolamine transport via ABC system (n-C16:0, periplasm) | ATP [cytosol] + H2O [cytosol] + Phosphatidylethanolamine (dihexadecanoyl, n-C16:0) [cytosol] => ADP [cytosol] + H+ [cytosol] + Phosphatidylethanolamine (dihexadecanoyl, n-C16:0) [periplasm] + Phosphate [cytosol] | several | 3.6.3.1 | AAFOLC_00925 or AAFOLC_06815 or AAFOLC_13740 or AAFOLC_18315 | -
Phosphatidylethanolamine transport via ABC system (n-C16:1, periplasm) | ATP [cytosol] + H2O [cytosol] + Phosphatidylethanolamine (dihexadec-9enoyl, n-C16:1) [cytosol] => ADP [cytosol] + H+ [cytosol] + Phosphatidylethanolamine (dihexadec-9enoyl, n-C16:1) [periplasm] + Phosphate [cytosol] | several | - | AAFOLC_00925 or AAFOLC_06815 or AAFOLC_13740 or AAFOLC_18315 | -
Phosphatidylethanolamine transport via ABC system (n-C18:1, periplasm) | ATP [cytosol] + H2O [cytosol] + Phosphatidylethanolamine (dioctadec-11-enoyl, n-C18:1) [cytosol] => ADP [cytosol] + H+ [cytosol] + Phosphatidylethanolamine (dioctadec-11-enoyl, n-C18:1) [periplasm] + Phosphate [cytosol] | several | - | AAFOLC_00925 or AAFOLC_06815 or AAFOLC_13740 or AAFOLC_18315 | -
Phosphatidylglycerol transport via ABC system (n-C12:0, periplasm) | ATP [cytosol] + H2O [cytosol] + Phosphatidylglycerol (didodecanoyl, n-C12:0) [cytosol] => ADP [cytosol] + H+ [cytosol] + Phosphatidylglycerol (didodecanoyl, n-C12:0) [periplasm] + Phosphate [cytosol] | several | - | AAFOLC_00925 or AAFOLC_06815 or AAFOLC_13740 or AAFOLC_18315 | -
Phosphatidylglycerol transport via ABC system (n-C14:0, periplasm) | ATP [cytosol] + H2O [cytosol] + Phosphatidylglycerol (ditetradecanoyl, n-C14:0) [cytosol] => ADP [cytosol] + H+ [cytosol] + Phosphatidylglycerol (ditetradecanoyl, n-C14:0) [periplasm] + Phosphate [cytosol] | several | - | AAFOLC_00925 or AAFOLC_06815 or AAFOLC_13740 or AAFOLC_18315 | -
Phosphatidylglycerol transport via ABC system (n-C14:1, periplasm) | ATP [cytosol] + H2O [cytosol] + Phosphatidylglycerol (ditetradec-7-enoyl, n-C14:1) [cytosol] => ADP [cytosol] + H+ [cytosol] + Phosphatidylglycerol (ditetradec-7-enoyl, n-C14:1) [periplasm] + Phosphate [cytosol] | several | - | AAFOLC_00925 or AAFOLC_06815 or AAFOLC_13740 or AAFOLC_18315 | -
Phosphatidylglycerol transport via ABC system (n-C16:0, periplasm) | ATP [cytosol] + H2O [cytosol] + Phosphatidylglycerol (dihexadecanoyl, n-C16:0) [cytosol] => ADP [cytosol] + H+ [cytosol] + Phosphatidylglycerol (dihexadecanoyl, n-C16:0) [periplasm] + Phosphate [cytosol] | several | - | AAFOLC_00925 or AAFOLC_06815 or AAFOLC_13740 or AAFOLC_18315 | -
Phosphatidylglycerol transport via ABC system (n-C16:1, periplasm) | ATP [cytosol] + H2O [cytosol] + Phosphatidylglycerol (dihexadec-9-enoyl, n-C16:1) [cytosol] => ADP [cytosol] + H+ [cytosol] + Phosphatidylglycerol (dihexadec-9-enoyl, n-C16:1) [periplasm] + Phosphate [cytosol] | several | - | AAFOLC_00925 or AAFOLC_06815 or AAFOLC_13740 or AAFOLC_18315 | -
Phosphatidylglycerol transport via ABC system (n-C18:0, periplasm) | ATP [cytosol] + H2O [cytosol] + Phosphatidylglycerol (dioctadecanoyl, n-C18:0) [cytosol] => ADP [cytosol] + H+ [cytosol] + Phosphatidylglycerol (dioctadecanoyl, n-C18:0) [periplasm] + Phosphate [cytosol] | several | - | AAFOLC_00925 or AAFOLC_06815 or AAFOLC_13740 or AAFOLC_18315 | -
Phosphatidylglycerol transport via ABC system (n-C18:1, periplasm) | ATP [cytosol] + H2O [cytosol] + Phosphatidylglycerol (dioctadec-11-enoyl, n-C18:1) [cytosol] => ADP [cytosol] + H+ [cytosol] + Phosphatidylglycerol (dioctadec-11-enoyl, n-C18:1) [periplasm] + Phosphate [cytosol] | several | - | AAFOLC_00925 or AAFOLC_06815 or AAFOLC_13740 or AAFOLC_18315 | -
Phosphatidylglycerophosphate transport via ABC system (n-C12:0, periplasm) | ATP [cytosol] + H2O [cytosol] + Phosphatidylglycerophosphate (didodecanoyl, n-C12:0) [cytosol] => ADP [cytosol] + H+ [cytosol] + Phosphatidylglycerophosphate (didodecanoyl, n-C12:0) [periplasm] + Phosphate [cytosol] | several | - | AAFOLC_00925 or AAFOLC_06815 or AAFOLC_13740 or AAFOLC_18315 | -
Phosphatidylglycerophosphate transport via ABC system (n-C14:0, periplasm) | ATP [cytosol] + H2O [cytosol] + Phosphatidylglycerophosphate (ditetradecanoyl, n-C14:0) [cytosol] => ADP [cytosol] + H+ [cytosol] + Phosphatidylglycerophosphate (ditetradecanoyl, n-C14:0) [periplasm] + Phosphate [cytosol] | several | - | AAFOLC_00925 or AAFOLC_06815 or AAFOLC_13740 or AAFOLC_18315 | -
Phosphatidylglycerophosphate transport via ABC system (n-C14:1, periplasm) | ATP [cytosol] + H2O [cytosol] + Phosphatidylglycerophosphate (ditetradec-7-enoyl, n-C14:1) [cytosol] => ADP [cytosol] + H+ [cytosol] + Phosphatidylglycerophosphate (ditetradec-7-enoyl, n-C14:1) [periplasm] + Phosphate [cytosol] | several | - | AAFOLC_00925 or AAFOLC_06815 or AAFOLC_13740 or AAFOLC_18315 | -
Phosphatidylglycerophosphate transport via ABC system (n-C16:0, periplasm) | ATP [cytosol] + H2O [cytosol] + Phosphatidylglycerophosphate (dihexadecanoyl, n-C16:0) [cytosol] => ADP [cytosol] + H+ [cytosol] + Phosphatidylglycerophosphate (dihexadecanoyl, n-C16:0) [periplasm] + Phosphate [cytosol] | several | - | AAFOLC_00925 or AAFOLC_06815 or AAFOLC_13740 or AAFOLC_18315 | -
Phosphatidylglycerophosphate transport via ABC system (n-C16:1, periplasm) | ATP [cytosol] + H2O [cytosol] + Phosphatidylglycerophosphate (dihexadec-9-enoyl, n-C16:1) [cytosol] => ADP [cytosol] + H+ [cytosol] + Phosphatidylglycerophosphate (dihexadec-9-enoyl, n-C16:1) [periplasm] + Phosphate [cytosol] | several | - | AAFOLC_00925 or AAFOLC_06815 or AAFOLC_13740 or AAFOLC_18315 | -
Phosphatidylglycerophosphate transport via ABC system (n-C18:0, periplasm) | ATP [cytosol] + H2O [cytosol] + Phosphatidylglycerophosphate (dioctadecanoyl, n-C18:0) [cytosol] => ADP [cytosol] + H+ [cytosol] + Phosphatidylglycerophosphate (dioctadecanoyl, n-C18:0) [periplasm] + Phosphate [cytosol] | several | - | AAFOLC_00925 or AAFOLC_06815 or AAFOLC_13740 or AAFOLC_18315 | -
Phosphatidylglycerophosphate transport via ABC system (n-C18:1, periplasm) | ATP [cytosol] + H2O [cytosol] + Phosphatidylglycerophosphate (dioctadec-11-enoyl, n-C18:1) [cytosol] => ADP [cytosol] + H+ [cytosol] + Phosphatidylglycerophosphate (dioctadec-11-enoyl, n-C18:1) [periplasm] + Phosphate [cytosol] | several | - | AAFOLC_00925 or AAFOLC_06815 or AAFOLC_13740 or AAFOLC_18315 | -
Inorganic diphosphatase (one proton translocation) (periplasm) | H2O [cytosol] + Diphosphate [cytosol] => H+ [periplasm] + 2 Phosphate [cytosol] | several | 3.6.1.1 | AAFOLC_15630 | -
L-Prolinylglycine (Pro-Gly) transport via ABC system (periplasm) | ATP [cytosol] + H2O [cytosol] + L-Prolinylglycine [periplasm] => ADP [cytosol] + H+ [cytosol] + Phosphate [cytosol] + L-Prolinylglycine [cytosol] | several | - | (AAFOLC_10560 and AAFOLC_10565) or (AAFOLC_10560 and AAFOLC_10565 and AAFOLC_17460) or (AAFOLC_10560 and AAFOLC_10570 and AAFOLC_17460) | -
L-proline transport via ABC system (periplasm) | ATP [cytosol] + H2O [cytosol] + L-Proline [periplasm] => ADP [cytosol] + H+ [cytosol] + Phosphate [cytosol] + L-Proline [cytosol] | several | 3.6.3.22 | AAFOLC_16870 or (AAFOLC_12985 and AAFOLC_12990 and AAFOLC_12995 and AAFOLC_13000) or (AAFOLC_05885 and AAFOLC_05895 and AAFOLC_05900 and AAFOLC_05910 and AAFOLC_11090) | -
L-proline reversible transport via proton symport (periplasm) | H+ [periplasm] + L-Proline [periplasm] => H+ [cytosol] + L-Proline [cytosol] | several | - | AAFOLC_21075 | -
Putrescine transport via ABC system (periplasm) | ATP [cytosol] + H2O [cytosol] + Putrescine [periplasm] => ADP [cytosol] + H+ [cytosol] + Phosphate [cytosol] + Putrescine [cytosol] | several | 3.6.3.31 | AAFOLC_07500 or AAFOLC_10285 or (AAFOLC_02610 and AAFOLC_10280) or (AAFOLC_10270 and AAFOLC_10280) or (AAFOLC_10275 and AAFOLC_10280) or (AAFOLC_07340 and AAFOLC_07345 and AAFOLC_07350) or (AAFOLC_10270 and AAFOLC_10275 and AAFOLC_10285) or (AAFOLC_10270 and AAFOLC_10280 and AAFOLC_10285) or (AAFOLC_06365 and AAFOLC_07340 and AAFOLC_07345 and AAFOLC_07350) or (AAFOLC_10270 and AAFOLC_10275 and AAFOLC_10280 and AAFOLC_10285) | -
Pyridoxamine import | Pyridoxamine [periplasm] => Pyridoxamine [cytosol] | several | - | - | -
P methyltoluene passive diffusion | P-methyltoluene [periplasm] => P-methyltoluene [cytosol] | several | - | - | -
Quinate transport (periplasm) | Quinate [periplasm] <=> Quinate [cytosol] | several | - | - | -
Quinateproton symport transport | H+ [periplasm] + Quinate [periplasm] => H+ [cytosol] + Quinate [cytosol] | several | - | AAFOLC_21075 | -
R 3 Hydroxy acid transport diffusion C142   periplasm | 3 hydroxy 5Z 8Z tetradecedienic acid [periplasm] <=> 3 hydroxy 5Z 8Z tetradecedienic acid [cytosol] | several | - | - | -
R 3 Hydroxy acid transport diffusion C50   periplasm | 3 Hydroxypentanoic acid [periplasm] <=> 3 Hydroxypentanoic acid [cytosol] | several | - | - | -
R 3 Hydroxy acid transport diffusion C70   periplasm | 3 hydroxyheptanoic acid [periplasm] <=> 3 hydroxyheptanoic acid [cytosol] | several | - | - | -
R 3 Hydroxy acid transport diffusion C90   periplasm | 3 hydroxynonanoic acid [periplasm] <=> 3 hydroxynonanoic acid [cytosol] | several | - | - | -
R 3 Hydroxyphenyl acid transport diffusion C100   periplasm | 3 Hydroxy 10 phenyldecanoic acid [periplasm] <=> 3 Hydroxy 10 phenyldecanoic acid [cytosol] | several | - | - | -
R 3 Hydroxyphenyl acid transport diffusion C40   periplasm | 3 Hydroxyphenylbutanoic acid [periplasm] <=> 3 Hydroxyphenylbutanoic acid [cytosol] | several | - | - | -
R 3 Hydroxyphenyl acid transport diffusion C70   periplasm | 3 Hydroxy 7 phenylheptanoic acid [periplasm] <=> 3 Hydroxy 7 phenylheptanoic acid [cytosol] | several | - | - | -
R 3 Hydroxyphenyl acid transport diffusion C80   periplasm | 3 Hydroxy 8 phenyloctanoic acid [periplasm] <=> 3 Hydroxy 8 phenyloctanoic acid [cytosol] | several | - | - | -
R 3 Hydroxyphenyl acid transport diffusion C90   periplasm | 3 Hydroxy 9 phenylnonanoic acid [periplasm] <=> 3 Hydroxy 9 phenylnonanoic acid [cytosol] | several | - | - | -
D-ribose transport via ABC system (periplasm) | ATP [cytosol] + H2O [cytosol] + D-Ribose [periplasm] => ADP [cytosol] + H+ [cytosol] + Phosphate [cytosol] + D-Ribose [cytosol] | several | 3.6.3.17 | AAFOLC_01870 or (AAFOLC_01870 and AAFOLC_01875) or (AAFOLC_01880 and AAFOLC_01885 and AAFOLC_13675) | -
Salmochelin S4 transport via ABC system periplasm | ATP [cytosol] + H2O [cytosol] + Salmochelin-S4 [cytosol] => ADP [cytosol] + H+ [cytosol] + Phosphate [cytosol] + Salmochelin-S4 [periplasm] | several | - | AAFOLC_18485 | -
Sulfite transport via ABC system (periplasm) | ATP [cytosol] + H2O [cytosol] + Sulfite [periplasm] => ADP [cytosol] + H+ [cytosol] + Phosphate [cytosol] + Sulfite [cytosol] | several | - | (AAFOLC_18165 and AAFOLC_18175) or (AAFOLC_18160 and AAFOLC_18165 and AAFOLC_18170 and AAFOLC_18175) | -
Sulfate transport via sodium symport | Sodium [periplasm] + Sulfate [periplasm] => Sodium [cytosol] + Sulfate [cytosol] | several | - | AAFOLC_10740 | -
Sucrose transport via PEP:Pyr  (periplasm) | Phosphoenolpyruvate [cytosol] + Sucrose [periplasm] => Pyruvate [cytosol] + Sucrose 6-phosphate [cytosol] | several | - | AAFOLC_03625 | -
D-tartrate transport (transport mechanism unknown - evidence from biolog data) | D-tartrate [extracellular space] <=> D-tartrate [cytosol] | several | - | - | -
Thiocyanate transport via diffusion  periplasm to periplasm | Thiocyanate [periplasm] <=> Thiocyanate [cytosol] | several | - | none (spontaneous) | -
Trinitrotoluene transport via diffusion  periplasm to cytosol  irreversible | 2 4 6 Trinitrotoluene [periplasm] => 2 4 6 Trinitrotoluene [cytosol] | several | - | - | -
Toluene transport via diffusion | Toluene [periplasm] => Toluene [cytosol] | several | - | - | -
Trehalose transport via PEP:Pyr PTS (periplasm) | Phosphoenolpyruvate [cytosol] + Trehalose [periplasm] => Pyruvate [cytosol] + Alpha,alpha'-Trehalose 6-phosphate [cytosol] | several | 2.7.1.69 | AAFOLC_03625 | -
Tetracycline transport | H+ [periplasm] + Tetracycline [periplasm] => H+ [cytosol] + Tetracycline [cytosol] | several | - | - | -
Uric acid transporter | H+ [periplasm] + Urate [periplasm] => H+ [cytosol] + Urate [cytosol] | several | - | AAFOLC_18135 | -
Urea transport via facilitate diffusion (periplasm) | Urea [periplasm] <=> Urea [cytosol] | several | - | AAFOLC_17660 | -
Vanillinproton symport transport | H+ [periplasm] + Vanillin [periplasm] => H+ [cytosol] + Vanillin [cytosol] | several | - | - | -
Xanthine transport in via proton symport (periplasm) | H+ [periplasm] + Xanthine [periplasm] => H+ [cytosol] + Xanthine [cytosol] | several | - | AAFOLC_18135 | -
Xanthine reversible transport (periplasm) | Xanthine [periplasm] <=> Xanthine [cytosol] | several | - | - | -
Zinc transport out via antiport (periplasm) | H+ [periplasm] + Potassium [periplasm] + Zinc [cytosol] => H+ [cytosol] + Potassium [cytosol] + Zinc [periplasm] | several | - | AAFOLC_10360 or AAFOLC_10860 | -
Nitrogen exchange, diffusion (periplasm) | Nitrogen [periplasm] <=> Nitrogen [cytosol] | several | - | - | -
4-hydroxybenzoate transport out via antiporter | 4-Hydroxybenzoate [cytosol] + H+ [periplasm] => 4-Hydroxybenzoate [periplasm] + H+ [cytosol] | several | - | - | -
UHBZ1t LPAREN pp RPAREN | 4-Hydroxybenzoate [periplasm] + H+ [periplasm] => 4-Hydroxybenzoate [cytosol] + H+ [cytosol] | several | - | AAFOLC_04680 | -
L-alanine transport via ABC system (periplasm) | L-Alanine [periplasm] + ATP [cytosol] + H2O [cytosol] => ADP [cytosol] + L-Alanine [cytosol] + H+ [cytosol] + Phosphate [cytosol] | several | 3.6.3.22 | (AAFOLC_13235 and AAFOLC_13240 and AAFOLC_13245) or (AAFOLC_13235 and AAFOLC_13240 and AAFOLC_13245 and AAFOLC_13250) or (AAFOLC_05885 and AAFOLC_05895 and AAFOLC_05900 and AAFOLC_05910 and AAFOLC_11090) or (AAFOLC_11140 and AAFOLC_13235 and AAFOLC_13240 and AAFOLC_13245 and AAFOLC_13250) | -
L-alanine export via facilited diffusion | L-Alanine [cytosol] => L-Alanine [periplasm] | several | - | - | -
L-alanine transport in via sodium symport (periplasm) | L-Alanine [periplasm] + Sodium [periplasm] => L-Alanine [cytosol] + Sodium [cytosol] | several | - | AAFOLC_21610 | -
L-arabinose transport via ABC system (periplasm) | L-Arabinose [periplasm] + ATP [cytosol] + H2O [cytosol] => ADP [cytosol] + L-Arabinose [cytosol] + H+ [cytosol] + Phosphate [cytosol] | several | 3.6.3.17 | AAFOLC_13675 | -
L-arabinose transport via proton antiport (periplasm) | L-Arabinose [cytosol] + H+ [periplasm] => L-Arabinose [periplasm] + H+ [cytosol] | several | - | AAFOLC_18690 | -
L-arginine transport via ABC system (periplasm) | L-Arginine [periplasm] + ATP [cytosol] + H2O [cytosol] => ADP [cytosol] + L-Arginine [cytosol] + H+ [cytosol] + Phosphate [cytosol] | several | 3.6.3.21 | AAFOLC_08160 or AAFOLC_08950 or (AAFOLC_05570 and AAFOLC_11340) or (AAFOLC_12985 and AAFOLC_12990 and AAFOLC_12995 and AAFOLC_13000) | -
L-arginine transport out via proton antiport (cytoplasm to periplasm) | L-Arginine [cytosol] + H+ [periplasm] => L-Arginine [periplasm] + H+ [cytosol] | several | - | - | -
Choline transport via ABC system (periplasm) | ATP [cytosol] + Choline [periplasm] + H2O [cytosol] => ADP [cytosol] + Choline [cytosol] + H+ [cytosol] + Phosphate [cytosol] | several | - | - | -
Choline transport via proton antiport (periplasm) | Choline [cytosol] + H+ [periplasm] => Choline [periplasm] + H+ [cytosol] | several | - | AAFOLC_20310 | -
Citrate transport out via proton antiport (periplasm) | Citrate [cytosol] + H+ [periplasm] => Citrate [periplasm] + H+ [cytosol] | several | - | - | -
Citrate transport via sodium symport  periplasm | Citrate [periplasm] + Sodium [periplasm] => Citrate [cytosol] + Sodium [cytosol] | several | - | AAFOLC_20075 | -
Citrate transport periplasm | Citrate [periplasm] => Citrate [cytosol] | several | - | AAFOLC_20075 | -
D-carnitine transport via ABC system (periplasm) | ATP [cytosol] + D-Carnitine [periplasm] + H2O [cytosol] => ADP [cytosol] + D-Carnitine [cytosol] + H+ [cytosol] + Phosphate [cytosol] | several | - | AAFOLC_16870 | -
L-carnitine/D-carnitine antiporter (periplasm) | D-Carnitine [cytosol] + L-Carnitine [periplasm] => D-Carnitine [periplasm] + L-Carnitine [cytosol] | several | - | - | -
D-carnitine outward transport (H+ antiport) | D-Carnitine [periplasm] + H+ [periplasm] => D-Carnitine [cytosol] + H+ [cytosol] | several | - | AAFOLC_21075 | -
Chromate transport via ABC system (periplasm) | ATP [cytosol] + Chromate [periplasm] + H2O [cytosol] => ADP [cytosol] + Chromate [cytosol] + H+ [cytosol] + Phosphate [cytosol] | several | - | (AAFOLC_18165 and AAFOLC_18175) or (AAFOLC_18160 and AAFOLC_18165 and AAFOLC_18170 and AAFOLC_18175) | -
Chromate transport out via proton antiport (cytoplasm to periplasm) | Chromate [cytosol] + H+ [periplasm] => Chromate [periplasm] + H+ [cytosol] | several | - | AAFOLC_19345 | -
L-cysteine export via ABC system (cytoplasm to periplasm) | ATP [cytosol] + L-Cysteine [cytosol] + H2O [cytosol] => ADP [cytosol] + L-Cysteine [periplasm] + H+ [cytosol] + Phosphate [cytosol] | several | 3.6.3.21 | AAFOLC_18250 or AAFOLC_18255 | -
L-cysteine uptake via ABC system (periplasm) | ATP [cytosol] + L-Cysteine [periplasm] + H2O [cytosol] => ADP [cytosol] + L-Cysteine [cytosol] + H+ [cytosol] + Phosphate [cytosol] | several | 3.6.3.21 | (AAFOLC_05565 and AAFOLC_08165) or (AAFOLC_08160 and AAFOLC_08165) | -
L-cysteine export via facilitated transport | L-Cysteine [cytosol] => L-Cysteine [periplasm] | several | - | AAFOLC_04780 | -
D-arabinose transport via proton symport (periplasm) | D Arabinose [periplasm] + H+ [periplasm] => D Arabinose [cytosol] + H+ [cytosol] | several | - | - | -
D-arabinose transport via proton antiport (periplasm) | D Arabinose [cytosol] + H+ [periplasm] => D Arabinose [periplasm] + H+ [cytosol] | several | - | AAFOLC_18690 | -
Glycine betaine transport via ABC system (periplasm) | ATP [cytosol] + Glycine betaine [periplasm] + H2O [cytosol] => ADP [cytosol] + Glycine betaine [cytosol] + H+ [cytosol] + Phosphate [cytosol] | several | - | AAFOLC_16870 | -
Glycine betaine transport via proton antiport (periplasm) | Glycine betaine [cytosol] + H+ [periplasm] => Glycine betaine [periplasm] + H+ [cytosol] | several | - | AAFOLC_20310 | -
Glycine betaine transport via proton symport (periplasm) | Glycine betaine [periplasm] + H+ [periplasm] => Glycine betaine [cytosol] + H+ [cytosol] | several | - | AAFOLC_21075 | -
Glycine transport in via sodium symport (periplasm) | Glycine [periplasm] + Sodium [periplasm] => Glycine [cytosol] + Sodium [cytosol] | several | - | AAFOLC_21610 | -
Glycine transport via facillitated diffusion | Glycine [cytosol] <=> Glycine [periplasm] | several | - | - | -
Glutathione export via ABC system (cytoplasm to periplasm) | ATP [cytosol] + Reduced glutathione [cytosol] + H2O [cytosol] => ADP [cytosol] + Reduced glutathione [periplasm] + H+ [cytosol] + Phosphate [cytosol] | several | - | AAFOLC_18250 or AAFOLC_18255 | -
Reduced glutathione via ABC system (periplasm) | ATP [cytosol] + Reduced glutathione [periplasm] + H2O [cytosol] => ADP [cytosol] + Reduced glutathione [cytosol] + H+ [cytosol] + Phosphate [cytosol] | several | 7.4.2.10 | AAFOLC_10575 and AAFOLC_17450 and AAFOLC_17465 | -
L-lysine transport via ABC system (periplasm) | ATP [cytosol] + H2O [cytosol] + L-Lysine [periplasm] => ADP [cytosol] + H+ [cytosol] + L-Lysine [cytosol] + Phosphate [cytosol] | several | 3.6.3.21 | AAFOLC_05565 or AAFOLC_08160 or (AAFOLC_05570 and AAFOLC_11340) | -
L-lysine transport out via proton antiport (cytoplasm to periplasm) | H+ [periplasm] + L-Lysine [cytosol] => H+ [cytosol] + L-Lysine [periplasm] | several | - | - | -
L-methionine transport via ABC system (periplasm) | ATP [cytosol] + H2O [cytosol] + L-Methionine [periplasm] => ADP [cytosol] + H+ [cytosol] + L-Methionine [cytosol] + Phosphate [cytosol] | several | 3.6.3.22, 7.4.2.11 | AAFOLC_02800 or AAFOLC_03900 or AAFOLC_06755 or (AAFOLC_12985 and AAFOLC_12990 and AAFOLC_12995 and AAFOLC_13000) | -
L-methionine tranport out via proton antiport (periplasm) | H+ [periplasm] + L-Methionine [cytosol] => H+ [cytosol] + L-Methionine [periplasm] | several | - | - | -
Protoheme transport via ABC system  periplasm to cytosol | ATP [cytosol] + H2O [cytosol] + Protoheme [periplasm] => ADP [cytosol] + H+ [cytosol] + Protoheme [cytosol] + Phosphate [cytosol] | several | 3.6.3.41 | AAFOLC_08385 and AAFOLC_17325 and AAFOLC_17330 | -
Protoheme transport via ABC system (periplasm) | ATP [cytosol] + H2O [cytosol] + Protoheme [cytosol] => ADP [cytosol] + H+ [cytosol] + Protoheme [periplasm] + Phosphate [cytosol] | several | 3.6.3.41 | AAFOLC_09650 or (AAFOLC_09645 and AAFOLC_09650) or (AAFOLC_09640 and AAFOLC_09645 and AAFOLC_09650) or (AAFOLC_09640 and AAFOLC_09650 and AAFOLC_18565) | -
Spermidine transport via ABC system (periplasm) | ATP [cytosol] + H2O [cytosol] + Spermidine [periplasm] => ADP [cytosol] + H+ [cytosol] + Phosphate [cytosol] + Spermidine [cytosol] | several | 3.6.3.31 | AAFOLC_10285 or (AAFOLC_02610 and AAFOLC_10280) or (AAFOLC_10270 and AAFOLC_10280) or (AAFOLC_10275 and AAFOLC_10280) or (AAFOLC_10270 and AAFOLC_10275 and AAFOLC_10285) or (AAFOLC_10270 and AAFOLC_10280 and AAFOLC_10285) or (AAFOLC_10270 and AAFOLC_10275 and AAFOLC_10280 and AAFOLC_10285) | -
Spermidine transport out via proton antiport (periplasm) | H+ [periplasm] + Spermidine [cytosol] => H+ [cytosol] + Spermidine [periplasm] | several | - | - | -
L-threonine transport via ABC system (periplasm) | ATP [cytosol] + H2O [cytosol] + L-Threonine [periplasm] => ADP [cytosol] + H+ [cytosol] + Phosphate [cytosol] + L-Threonine [cytosol] | several | 3.6.3.21 | (AAFOLC_13235 and AAFOLC_13240 and AAFOLC_13245) or (AAFOLC_13235 and AAFOLC_13240 and AAFOLC_13245 and AAFOLC_13250) or (AAFOLC_11140 and AAFOLC_13235 and AAFOLC_13240 and AAFOLC_13245 and AAFOLC_13250) | -
L-threonine efflux transport via proton antiport (periplasm) | H+ [periplasm] + L-Threonine [cytosol] => H+ [cytosol] + L-Threonine [periplasm] | several | - | - | -
Uracil transport in via proton symport (periplasm) | H+ [periplasm] + Uracil [periplasm] => H+ [cytosol] + Uracil [cytosol] | several | - | AAFOLC_18135 | -
Uracil export via facillitated diffusion (periplasm) | Uracil [cytosol] => Uracil [periplasm] | several | - | - | -
L-valine transport via ABC system (periplasm) | ATP [cytosol] + H2O [cytosol] + L-Valine [periplasm] => ADP [cytosol] + H+ [cytosol] + Phosphate [cytosol] + L-Valine [cytosol] | several | 3.6.3.22, 7.4.2.2 | (AAFOLC_13235 and AAFOLC_13240 and AAFOLC_13245) or (AAFOLC_12985 and AAFOLC_12990 and AAFOLC_12995 and AAFOLC_13000) or (AAFOLC_13235 and AAFOLC_13240 and AAFOLC_13245 and AAFOLC_13250) or (AAFOLC_11045 and AAFOLC_11050 and AAFOLC_11120 and AAFOLC_11125 and AAFOLC_11130) or (AAFOLC_11140 and AAFOLC_13235 and AAFOLC_13240 and AAFOLC_13245 and AAFOLC_13250) or (AAFOLC_12280 and AAFOLC_13220 and AAFOLC_13235 and AAFOLC_13240 and AAFOLC_13250) | -
L-valine transport out via proton antiport (periplasm) | H+ [periplasm] + L-Valine [cytosol] => H+ [cytosol] + L-Valine [periplasm] | several | - | - | -
Boundary reactions, extracellular space, closed by default: 3 Hydroxyphenylbutanoic acid; 3 Hydroxy 10 phenyldecanoic acid; 3 Hydroxy 8 phenyloctanoic acid; 3 Hydroxypentanoic acid; 3 hydroxy 5Z 8Z tetradecedienic acid; Cis-Aconitate; L-Aspartate; (R)-3-Hydroxybutanoate; Trans-Cinnamate; L-Cysteine; Formamide; D-Glucuronate; Indole; D-tartrate; Toluene; Nitrogen; Succinate.
Boundary reactions, extracellular space, both ways: H2O; Manganese.